One subsystem of AGORA2 Escherichia coli BW25113, a genome-scale metabolic model of Escherichia coli BW25113, version 2.01: 17 reactions and 25 genes.

reaction | equation | compartment | EC | gene rule | PMID
Formate Dehydrogenase | Formate + Nicotinamide adenine dinucleotide → Carbon dioxide + Nicotinamide adenine dinucleotide - reduced | cytosol | 1.2.1.2 | BW25113_RS07740 or (BW25113_RS07730 or BW25113_RS07725) or BW25113_RS07735 or BW25113_RS07870 or BW25113_RS20210 or BW25113_RS20200 or BW25113_RS20205 or BW25113_RS20220 | -
Glycolaldehyde dehydrogenase | glycolaldehyde + Water + Nicotinamide adenine dinucleotide ⇌ glycolate + 2 proton + Nicotinamide adenine dinucleotide - reduced | cytosol | 1.2.1.21 | BW25113_RS07420 | -
Glycolate oxidase | glycolate + O2 → glyoxylate + Hydrogen peroxide | cytosol | 1.1.3.15 | unknown gene and BW25113_RS15475 | -
glyoxalate carboligase | 2 glyoxylate + proton → 2-Hydroxy-3-oxopropanoate + Carbon dioxide | cytosol | 4.1.1.47 | BW25113_RS02610 | -
hydroxypyruvate isomerase | 3-hydroxypyruvate ⇌ 2-Hydroxy-3-oxopropanoate | cytosol | 5.3.1.22 | BW25113_RS02615 or BW25113_RS14255 | -
tartronate semialdehyde reductase irreversible | 2-Hydroxy-3-oxopropanoate + proton + Nicotinamide adenine dinucleotide - reduced → D-glycerate + Nicotinamide adenine dinucleotide | cytosol | - | BW25113_RS02620 or BW25113_RS16205 | -
tartronate semialdehyde reductase, NADP | 2-Hydroxy-3-oxopropanoate + proton + Nicotinamide adenine dinucleotide phosphate - reduced ⇌ D-glycerate + Nicotinamide adenine dinucleotide phosphate | cytosol | 1.1.1.60 | BW25113_RS16205 or BW25113_RS02620 | -
Glyoxylate synthase, reversible | Coenzyme A + proton + L-malate ⇌ Acetyl-CoA + glyoxylate + Water | cytosol | 2.3.3.9 | BW25113_RS20825 or BW25113_RS15455 | -
Glycolate oxidase | glycolate + Ubiquinone-8 → glyoxylate + Ubiquinol-8 | cytosol | 1.1.3.15 | BW25113_RS15475 and BW25113_RS15465 and BW25113_RS15470 | -
Glycolate oxidase | glycolate + Menaquinone 8 → glyoxylate + Menaquinol 8 | cytosol | 1.1.3.15 | BW25113_RS15465 and BW25113_RS15470 and BW25113_RS15475 | -
Glycolate oxidase | 2-Demethylmenaquinone 8 + glycolate → 2-Demethylmenaquinol 8 + glyoxylate | cytosol | 1.1.3.15 | BW25113_RS15475 and BW25113_RS15465 and BW25113_RS15470 | -
lacaldehyde reductase (S-propane-1,2-diol forming) | proton + (S)-lactaldehyde + Nicotinamide adenine dinucleotide - reduced ⇌ (S)-propane-1,2-diol + Nicotinamide adenine dinucleotide | cytosol | 1.1.1.77 | BW25113_RS14560 | -
Phosphoglycolate Phosphatase | 2-phosphonatoglycolate(3-) + Water → glycolate + hydrogenphosphate | cytosol | 3.1.3.18 | BW25113_RS17540 | -
(R,R)-tartrate carboxy-lyase (D-glycerate-forming), irreversible | proton + L-tartrate → Carbon dioxide + D-glycerate | cytosol | - | BW25113_RS09420 and BW25113_RS09420 | -
L(+)-tartrate dehydratase | L-tartrate → Water + Oxaloacetate | cytosol | 4.2.1.32 | BW25113_RS15905 or BW25113_RS15900 | -
tartrate dehydrogenase | Nicotinamide adenine dinucleotide + L-tartrate ⇌ proton + Nicotinamide adenine dinucleotide - reduced + Oxaloglycolate | cytosol | 1.1.1.93 | BW25113_RS09420 and BW25113_RS09420 | -
meso-Tartaric acid:NAD+ oxidoreductase | Nicotinamide adenine dinucleotide + meso-Tartrate ⇌ proton + Nicotinamide adenine dinucleotide - reduced + Oxaloglycolate | cytosol | 1.1.1.93 | BW25113_RS09420 and BW25113_RS09420 | -

Subsystem: Glyoxylate and dicarboxylate metabolism